Cardiolipin Biosynthesis CL(16:0/18:2(9Z,12Z)/18:2(9Z,12Z)/18:1(11Z)) (SMP0077480, PW078496)

Organism: Bos taurus
Category: Metabolic

Summary
Cardiolipin (CL) is an important component of the inner mitochondrial membrane where it constitutes about 20% of the total lipid composition. It is essential for the optimal function of numerous enzymes that are involved in mitochondrial energy metabolism. (Wikipedia) Cardiolipin biosynthesis occurs mainly in the mitochondria, but there also exists an alternative synthesis route for CDP-diacylglycerol that takes place in the endoplasmic reticulum. This second route may supplement this pathway. All membrane-localized enzymes are coloured dark green in the image. First, dihydroxyacetone phosphate (or glycerone phosphate) from glycolysis is used by the cytosolic enzyme glycerol-3-phosphate dehydrogenase [NAD(+)] to synthesize sn-glycerol 3-phosphate. Second, the mitochondrial outer membrane enzyme glycerol-3-phosphate acyltransferase esterifies an acyl-group to the sn-1 position of sn-glycerol 3-phosphate to form 1-acyl-sn-glycerol 3-phosphate (lysophosphatidic acid or LPA). Third, the enzyme 1-acyl-sn-glycerol-3-phosphate acyltransferase converts LPA into phosphatidic acid (PA or 1,2-diacyl-sn-glycerol 3-phosphate) by esterifying an acyl-group to the sn-2 position of the glycerol backbone. PA is then transferred to the inner mitochondrial membrane to continue cardiolipin synthesis. Fourth, magnesium-dependent phosphatidate cytidylyltransferase catalyzes the conversion of PA into CDP-diacylglycerol. Fifth, CDP-diacylglycerol--glycerol-3-phosphate 3-phosphatidyltransferase synthesizes phosphatidylglycerophosphate (PGP). Sixth, phosphatidylglycerophosphatase and protein-tyrosine phosphatase dephosphorylates PGP to form phosphatidylglycerol (PG). Last, cardiolipin synthase catalyzes the synthesis of cardiolipin by transferring a phosphatidyl group from a second CDP-diacylglycerol to PG. It requires a divalent metal cation cofactor.

Steps
1. NADH + Dihydroxyacetone phosphate + Hydrogen Ion => NAD + Glycerol 3-phosphate; catalysed by Glycerol-3-phosphate dehydrogenase [NAD(+)], cytoplasmic (GPD1)
2. Palmityl-CoA + Glycerol 3-phosphate => Coenzyme A + LPA(16:0/0:0); catalysed by Dihydroxyacetone phosphate acyltransferase (GNPAT)
3. Linoleoyl-CoA + LPA(16:0/0:0) => Coenzyme A + PA(16:0/18:2(9Z,12Z)); catalysed by 1-acyl-sn-glycerol-3-phosphate acyltransferase delta (AGPAT4)
4. Transport: PA(16:0/18:2(9Z,12Z)) [Mitochondrial Outer Membrane] => PA(16:0/18:2(9Z,12Z)) [Mitochondrial Inner Membrane]
5. Cytidine triphosphate + PA(16:0/18:2(9Z,12Z)) => CDP-DG(16:0/18:2(9Z,12Z)) + Pyrophosphate; catalysed by Phosphatidate cytidylyltransferase 2 (CDS2); EC 2.7.7.41
6. CDP-DG(16:0/18:2(9Z,12Z)) + Glycerol 3-phosphate => Cytidine monophosphate + PGP(16:0/18:2(9Z,12Z)); catalysed by CDP-diacylglycerol--glycerol-3-phosphate 3-phosphatidyltransferase, mitochondrial (PGS1); EC 2.7.8.5
7. Water + PGP(16:0/18:2(9Z,12Z)) => PG(16:0/18:2(9Z,12Z)) + Phosphate; catalysed by Protein tyrosine phosphatase, mitochondrial 1 (PTPMT1)
8. CDP-DG(18:2(9Z,12Z)/18:1(11Z)) + PG(16:0/18:2(9Z,12Z)) => Cytidine monophosphate + CL(16:0/18:2(9Z,12Z)/18:2(9Z,12Z)/18:1(11Z)); catalysed by CRLS1 protein (CRLS1)

Linked pathways
Glycolysis via Dihydroxyacetone phosphate

Proteins
Glycerol-3-phosphate dehydrogenase [NAD(+)], cytoplasmic (GPD1, Q5EA88); Phosphatidate cytidylyltransferase 2 (CDS2, A0JNC1); Dihydroxyacetone phosphate acyltransferase (GNPAT, A4IF87); CDP-diacylglycerol--glycerol-3-phosphate 3-phosphatidyltransferase, mitochondrial (PGS1, Q2KJ28); CRLS1 protein (CRLS1, A5PJS7); Protein tyrosine phosphatase, mitochondrial 1 (PTPMT1, Q2NKZ7); 1-acyl-sn-glycerol-3-phosphate acyltransferase delta (AGPAT4, Q5E9R2)

Metabolites
CDP-DG(16:0/18:2(9Z,12Z)); CDP-DG(18:2(9Z,12Z)/18:1(11Z)); CL(16:0/18:2(9Z,12Z)/18:2(9Z,12Z)/18:1(11Z)); Coenzyme A; Cytidine monophosphate; Cytidine triphosphate; Dihydroxyacetone phosphate; Glycerol 3-phosphate; Hydrogen Ion; LPA(16:0/0:0); Linoleoyl-CoA; NAD; NADH; PA(16:0/18:2(9Z,12Z)); PG(16:0/18:2(9Z,12Z)); PGP(16:0/18:2(9Z,12Z)); Palmityl-CoA; Phosphate; Pyrophosphate; Water